AGORA 1.03 Corynebacterium tuberculostearicum SK141: Valine, leucine, and isoleucine metabolism
Organism: Corynebacterium tuberculostearicum SK141
26 reactions and 17 genes.

1. 3-hydroxyisobutyryl-CoA hydrolase (3HBCOAHL), EC 3.1.2.4
   (S)-3-Hydroxyisobutyryl-CoA + Water => 3-hydroxy-2-methylpropanoate + Coenzyme A + proton  (cytosol)
   Genes: g.2253.peg.277 or g.2253.peg.277

2. 3-methylbutanoyl-CoA:enzyme N6-(dihydrolipoyl)lysine (3MEBCOADH)
   dihydrolipoamide + Isovaleryl-CoA <=> S-(2-Methylbutanoyl)-dihydrolipoamide + Coenzyme A  (cytosol)
   Genes: g.2253.peg.1187

3. (S)-2-methylbutanoyl-CoA:enzyme N6-(dihydrolipoyl)lysine S-(2-methylbutanoyl)transferase (2MEBCOADH)
   2-methylbutanoyl-CoA(4-) + dihydrolipoamide <=> S-(2-Methylbutanoyl)-dihydrolipoamide + Coenzyme A  (cytosol)
   Genes: g.2253.peg.1187

4. dihydroxy-acid dehydratase (2,3-dihydroxy-3-methylbutanoate) (DHAD1), EC 4.2.1.9
   (R)-2,3-Dihydroxy-3-methylbutanoate => 3-methyl-2-oxobutanoate + Water  (cytosol)
   Genes: 553206.4.peg.883

5. 3-methyl-2-oxobutanoate synthase (3MOBS)
   3-Carboxy-3-hydroxy-4-methylpentanoate + Coenzyme A + proton <=> 3-methyl-2-oxobutanoate + Acetyl-CoA + Water  (cytosol)
   Genes: 553206.4.peg.476

6. 2-oxoisovalerate dehydrogenase (acylating; 3-methyl-2-oxobutanoate) (OIVD2), EC 1.2.1.25
   3-methyl-2-oxobutanoate + Coenzyme A + Nicotinamide adenine dinucleotide => carbon dioxide + isobutyryl-CoA(4-) + Nicotinamide adenine dinucleotide - reduced  (cytosol)

7. 2-methylpropanoyl-coa[c]:enzyme N6-(dihydrolipoyl)lysine (DHLCOALT)
   dihydrolipoamide + isobutyryl-CoA(4-) <=> S-(2-Methylpropanoyl)-dihydrolipoamide + Coenzyme A  (cytosol)
   Genes: g.2253.peg.1187

8. Valine Transaminase (VALTA), EC 2.6.1.42, 2.6.1.6
   2-Oxoglutarate + L-valine <=> 3-methyl-2-oxobutanoate + L-glutamate(1-)  (cytosol)
   Genes: 553206.4.peg.1661

9. Isoleucine Transaminase (ILETA), EC 2.6.1.42
   2-Oxoglutarate + L-isoleucine <=> 3-methyl-2-oxopentanoate + L-glutamate(1-)  (cytosol)
   Genes: 553206.4.peg.1661

10. 2-oxoisovalerate dehydrogenase (acylating; 3-methyl-2-oxopentanoate) (OIVD3), EC 1.2.1, 1.2.1.25
   3-methyl-2-oxopentanoate + Coenzyme A + Nicotinamide adenine dinucleotide => 2-methylbutanoyl-CoA(4-) + carbon dioxide + Nicotinamide adenine dinucleotide - reduced  (cytosol)
   Genes: unknown gene

11. Leucine Transaminase (LEUTA), EC 2.6.1.42, 2.6.1.6, 2.6.1.67
   2-Oxoglutarate + L-leucine <=> 4-methyl-2-oxopentanoate + L-glutamate(1-)  (cytosol)
   Genes: 553206.4.peg.1661

12. 3-isopropylmalate dehydrogenase (EC 1.1.1.85) (IPMDr)
   3-Carboxy-2-hydroxy-4-methylpentanoate + Nicotinamide adenine dinucleotide <=> 3-Carboxy-4-methyl-2-oxopentanoate + proton + Nicotinamide adenine dinucleotide - reduced  (cytosol)
   Genes: 553206.4.peg.892

13. 2-Oxo-4-methyl-3-carboxypentanoate decarboxylation (OMCDC), EC 1.1.1.85
   3-Carboxy-4-methyl-2-oxopentanoate + proton => 4-methyl-2-oxopentanoate + carbon dioxide  (cytosol)
   Genes: g.2253.peg.2172

14. 3-isopropylmalate dehydratase (IPPMIa), EC 4.2.1.33
   3-Carboxy-2-hydroxy-4-methylpentanoate <=> 2-Isopropylmaleate + Water  (cytosol)
   Genes: 553206.4.peg.909 or 553206.4.peg.910

15. 2-isopropylmalate hydratase (IPPMIb), EC 4.2.1.33
   2-Isopropylmaleate + Water <=> 3-Carboxy-3-hydroxy-4-methylpentanoate  (cytosol)
   Genes: g.2253.peg.2022 or g.2253.peg.2126 or (g.2253.peg.2126 and g.2253.peg.2022)

16. ketol-acid reductoisomerase (2,3-dihydroxy-3-methylbutanoate) (KARA1), EC 1.1.1.383, 1.1.1.86
   (R)-2,3-Dihydroxy-3-methylbutanoate + Nicotinamide adenine dinucleotide phosphate <=> (S)-2-Acetolactate + proton + Nicotinamide adenine dinucleotide phosphate - reduced  (cytosol)
   Genes: 553206.4.peg.888

17. 2-Acetolactate pyruvate-lyase (carboxylating) (ACLS_b), EC 2.2.1.6
   (S)-2-Acetolactate + Thiamine diphosphate <=> Hydroxy ethyl Thiamin diphosphate + pyruvate  (cytosol)
   Genes: 553206.4.peg.885 or 553206.4.peg.886 or 553206.4.peg.887

18. (S)-2-Aceto-2-hydroxybutanoate pyruvate-lyase (carboxylating) (ACHBPL)
   2-Oxobutanoate + Hydroxy ethyl Thiamin diphosphate <=> (S)-2-Aceto-2-hydroxybutanoate + Thiamine diphosphate  (cytosol)
   Genes: 553206.4.peg.885 or 553206.4.peg.886 or 553206.4.peg.887

19. (S)-2-Aceto-2-hydroxybutanoate isomerase (2AHBUTI)
   (S)-2-Aceto-2-hydroxybutanoate <=> (R)-3-Hydroxy-3-methyl-2-oxopentanoate  (cytosol)
   Genes: g.2253.peg.2056 or g.2253.peg.2056

20. (R)-2,3-Dihydroxy-3-methylpentanoate:NADP+ oxidoreductase (23DHMPO)
   (R)-2,3-Dihydroxy-3-methylpentanoate + Nicotinamide adenine dinucleotide phosphate <=> (R)-3-Hydroxy-3-methyl-2-oxopentanoate + proton + Nicotinamide adenine dinucleotide phosphate - reduced  (cytosol)
   Genes: g.2253.peg.2056 or g.2253.peg.2056

21. ketol-acid reductoisomerase (2-Acetolactate) (KARA2), EC 1.1.1.86
   (S)-2-Aceto-2-hydroxybutanoate + proton + Nicotinamide adenine dinucleotide phosphate - reduced <=> (R)-2,3-Dihydroxy-3-methylpentanoate + Nicotinamide adenine dinucleotide phosphate  (cytosol)
   Genes: 553206.4.peg.888

22. Dihydroxy-acid dehydratase (2,3-dihydroxy-3-methylpentanoate) (DHAD2), EC 4.2.1.9
   (R)-2,3-Dihydroxy-3-methylpentanoate => 3-methyl-2-oxopentanoate + Water  (cytosol)
   Genes: 553206.4.peg.883

23. pyruvatethiamin diphosphate acetaldehydetransferase (ACLS_a)
   proton + pyruvate + Thiamine diphosphate => carbon dioxide + Hydroxy ethyl Thiamin diphosphate  (cytosol)
   Genes: 553206.4.peg.885 or 553206.4.peg.886 or 553206.4.peg.887

24. Lipoamide synthase (LPAMS)
   S-Acetyldihydrolipoamide + Thiamine diphosphate => Hydroxy ethyl Thiamin diphosphate + lipoamide  (cytosol)
   Genes: g.2253.peg.580

25. (S)-2-Acetolactate isomerase (ALACI)
   (S)-2-Acetolactate <=> 2-Oxo-3-hydroxyisovalerate  (cytosol)
   Genes: g.2253.peg.2056

26. ketol-acid reductoisomerase (2,3-dihydroxy-3-methylbutanoate) (KARA3)
   (R)-2,3-Dihydroxy-3-methylbutanoate + Nicotinamide adenine dinucleotide phosphate <=> 2-Oxo-3-hydroxyisovalerate + proton + Nicotinamide adenine dinucleotide phosphate - reduced  (cytosol)
   Genes: 553206.4.peg.888